Cysteine and methionine metabolism in Rhizobium leguminosarum
Subsystem of Rhizobium_leguminosarum_2A1_SEED_model (elenagasl/regolith-fertilization-models), a genome-scale metabolic model of Rhizobium leguminosarum. It holds 21 reactions and 32 genes.
The model file names no subsystems; reactions are grouped by the subsystem or pathway that their identifiers have in BiGG, VMH, KEGG or MetaCyc, so a group may be only a fragment of its pathway.

reaction | equation | compartment | EC | gene rule | PMID
rxn00423_c0: acetyl CoA L serine O acetyltransferase | Acetyl-CoA + L-Serine → CoA + O-Acetyl-L-serine | cytosol_0 | 2.3.1.30 | fig|384.1066.peg.1427 or fig|384.1066.peg.3751 or fig|384.1066.peg.6026 | -
rxn00649_c0: O3 acetyl L serine hydrogen sulfide 2 amino 2 carboxyethyltransferase | H2S + O-Acetyl-L-serine → Acetate + L-Cysteine | cytosol_0 | 2.5.1.47, 2.5.1.65 | fig|384.1066.peg.1719 | -
rxn02302_c0: O-Acetyl-L-homoserine succinate-lyase (adding cysteine) | L-Cysteine + O-Acetyl-L-homoserine ⇌ Acetate + H+ + Cystathionine | cytosol_0 | 2.5.1.48 | fig|384.1066.peg.429 | -
rxn00566_c0: L Cysteine hydrogen sulfide lyase deaminating pyruvate forming | H2O + L-Cysteine → NH3 + Pyruvate + H+ + H2S | cytosol_0 | 4.1.99.1, 4.4.1.1, 4.4.1.28 | fig|384.1066.peg.3747 | -
rxn07449_c0: 3-sulfolactate bisulfite-lyase | 3-Sulfolactate ⇌ Pyruvate + Sulfite | cytosol_0 | 4.4.1.24 | fig|384.1066.peg.680 or fig|384.1066.peg.3697 or fig|384.1066.peg.1912 or fig|384.1066.peg.7700 | -
rxn05957_c0: O4 succinyl L homoserine hydrogen sulfide S 3 amino 3 carboxypropyltransferase | H2S + O-Succinyl-L-homoserine → Succinate + Homocysteine | cytosol_0 | 2.5.1.-, 2.5.1.48 | fig|384.1066.peg.3284 or fig|384.1066.peg.6894 or fig|384.1066.peg.3285 or fig|384.1066.peg.1960 | -
rxn00452_c0: S-Adenosyl-L-methionine:L-homocysteine S-methyltransferase | S-Adenosyl-L-methionine + Homocysteine → S-Adenosyl-homocysteine + L-Methionine + H+ | cytosol_0 | 2.1.1.10 | fig|384.1066.peg.2904 | -
rxn00143_c0: S-Adenosyl-L-homocysteine homocysteinylribohydrolase | H2O + S-Adenosyl-homocysteine ⇌ Adenine + S-Ribosylhomocysteine | cytosol_0 | 3.2.2.9 | fig|384.1066.peg.1684 and fig|384.1066.peg.1684 | -
rxn01021_c0: Methylthioadenosine methylthioribohydrolase | H2O + 5-Methylthioadenosine ⇌ Adenine + 5-Methylthio-D-ribose | cytosol_0 | 3.2.2.16, 3.2.2.9 | fig|384.1066.peg.1684 and fig|384.1066.peg.1684 | -
rxn01022_c0: S methyl 5 thioadenosine phosphate S methyl 5 thio alpha D ribosyl transferase | Phosphate + 5-Methylthioadenosine ⇌ Adenine + methylthioribose-1-phosphate | cytosol_0 | 2.4.2.28 | fig|384.1066.peg.7998 | -
rxn00141_c0: S-Adenosyl-L-homocysteine hydrolase | H2O + S-Adenosyl-homocysteine ⇌ Homocysteine + Adenosine | cytosol_0 | 3.3.1.1 | (fig|384.1066.peg.2306 or fig|384.1066.peg.1342) or (fig|384.1066.peg.4263 or fig|384.1066.peg.11 or fig|384.1066.peg.8) | -
rxn03052_c0: 5 Methyltetrahydropteroyltri L glutamate L homocysteine S methyltransferase | Homocysteine + 5-Methyltetrahydropteroyltri-L-glutamate ⇌ L-Methionine + Tetrahydropteroyltri-L-glutamate | cytosol_0 | 2.1.1.14 | fig|384.1066.peg.6144 | -
rxn00126_c0: ATP L methionine S adenosyltransferase | H2O + ATP + L-Methionine → Phosphate + PPi + S-Adenosyl-L-methionine + H+ | cytosol_0 | 2.5.1.6 | fig|384.1066.peg.6552 or fig|384.1066.peg.1774 | -
rxn00693_c0: 5-Methyltetrahydrofolate:L-homocysteine S-methyltransferase | Homocysteine + 5-Methyltetrahydrofolate ⇌ L-Methionine + Tetrahydrofolate | cytosol_0 | 2.1.1.13 | fig|384.1066.peg.5065 | -
rxn00952_c0: O acetyl L homoserine hydrogen sulfide S 3 amino 3 carboxypropyltransferase | H2S + O-Acetyl-L-homoserine → Acetate + Homocysteine | cytosol_0 | 2.5.1.49, 4.2.99.10 | fig|384.1066.peg.3285 or fig|384.1066.peg.1960 or fig|384.1066.peg.3284 or fig|384.1066.peg.6894 | -
rxn01303_c0: Acetyl-CoA:L-homoserine O-acetyltransferase | Acetyl-CoA + L-Homoserine → CoA + O-Acetyl-L-homoserine | cytosol_0 | 2.3.1.31 | fig|384.1066.peg.833 | -
rxn06078_c0: O acetyl L homoserine acetate lyase L homocysteine forming | H2S2O3 + O-Acetyl-L-homoserine + trdrd → Acetate + H+ + Sulfite + Homocysteine + trdox | cytosol_0 | - | fig|384.1066.peg.3284 or fig|384.1066.peg.6894 or fig|384.1066.peg.1960 or fig|384.1066.peg.3285 | -
rxn02228_c0: 3-Mercaptolactate:NAD+ oxidoreductase | NAD + 3-Mercaptolactate ⇌ NADH + H+ + Mercaptopyruvate | cytosol_0 | 1.1.1.27 | fig|384.1066.peg.1835 or fig|384.1066.peg.5346 or fig|384.1066.peg.3652 | -
rxn01406_c0: S-Adenosylmethioninamine:putrescine 3-aminopropyltransferase | Putrescine + S-Adenosylmethioninamine → H+ + 5-Methylthioadenosine + Spermidine | cytosol_0 | 2.5.1.16 | fig|384.1066.peg.353 | -
rxn01304_c0: Succinyl-CoA:L-homoserine O-succinyltransferase | Succinyl-CoA + L-Homoserine → CoA + O-Succinyl-L-homoserine | cytosol_0 | 2.3.1.46 | fig|384.1066.peg.1170 | -
rxn00740_c0: O Succinyl L homoserine succinate lyase deaminating 2 oxobutanoate forming | H2O + O-Succinyl-L-homoserine → NH3 + Succinate + H+ + 2-Oxobutyrate | cytosol_0 | 2.5.1.48, 4.3.1.- | fig|384.1066.peg.429 | -